One subsystem of AGORA2 Blautia gnavus ERR2221233, a genome-scale metabolic model of Blautia gnavus ERR2221233, version 2.01: 30 reactions and 38 genes.

- Water + Salicin 6-phosphate -> 2-(Hydroxymethyl)phenol + D-Glucose 6-phosphate in the cytosol. 6-phospho-beta-glucosidase (EC 3.2.1.86), encoded by ERR2221233.contigs.RAST.CDS.1512 or ERR2221233.contigs.RAST.CDS.2059 or ERR2221233.contigs.RAST.CDS.3046 or ERR2221233.contigs.RAST.CDS.213 or ERR2221233.contigs.RAST.CDS.2160 or ERR2221233.contigs.RAST.CDS.1667 or ERR2221233.contigs.RAST.CDS.2467 or ERR2221233.contigs.RAST.CDS.2047. MetaNetX MNXR68225.
- D-Glucose 6-phosphate <-> beta-D-glucose 6-phosphate in the cytosol. alpha-D-Glucose 6-phosphate ketol-isomerase (EC 5.3.1.9), encoded by ERR2221233.contigs.RAST.CDS.1368. MetaNetX MNXR69084.
- beta-D-glucose 6-phosphate <-> D-Fructose 6-phosphate in the cytosol. beta-D-Glucose 6-phosphate ketol-isomerase (EC 5.3.1.9), encoded by ERR2221233.contigs.RAST.CDS.1368. MetaNetX MNXR82946.
- ATP + D-Fructose 6-phosphate -> ADP + D-Fructose 1,6-bisphosphate + proton in the cytosol. Phosphofructokinase (EC 2.7.1.11), encoded by ERR2221233.contigs.RAST.CDS.2960 or ERR2221233.contigs.RAST.CDS.2883 or ERR2221233.contigs.RAST.CDS.2789 or ERR2221233.contigs.RAST.CDS.205. MetaNetX MNXR102507.
- D-Fructose 1,6-bisphosphate <-> Dihydroxyacetone phosphate + Glyceraldehyde 3-phosphate in the cytosol. Fructose-Bisphosphate Aldolase (EC 4.1.2.13), encoded by ERR2221233.contigs.RAST.CDS.513. Rhea 14732; KEGG R01068; MetaNetX MNXR99459.
- Dihydroxyacetone phosphate <-> Glyceraldehyde 3-phosphate in the cytosol. Triose-Phosphate Isomerase (EC 5.3.1.1), encoded by ERR2221233.contigs.RAST.CDS.1681. KEGG R01015; MetaNetX MNXR104918.
- Glyceraldehyde 3-phosphate + Nicotinamide adenine dinucleotide + hydrogenphosphate <-> 3-Phospho-D-glyceroyl phosphate + proton + Nicotinamide adenine dinucleotide - reduced in the cytosol. Glyceraldehyde-3-Phosphate Dehydrogenase (EC 1.2.1.12, 1.2.1.59), encoded by ERR2221233.contigs.RAST.CDS.1679. Rhea 10303; KEGG R01061; MetaNetX MNXR100040.
- 3-Phospho-D-glyceroyl phosphate + Water -> 3-Phospho-D-glycerate + proton + hydrogenphosphate in the cytosol. Acylphosphatase (EC 3.6.1.7), encoded by ERR2221233.contigs.RAST.CDS.1139. KEGG R01515; MetaNetX MNXR95410.
- 3-Phospho-D-glycerate + ATP <-> 3-Phospho-D-glyceroyl phosphate + ADP in the cytosol. Phosphoglycerate Kinase (EC 2.7.2.3), encoded by ERR2221233.contigs.RAST.CDS.1680. Rhea 14804; KEGG R01512; MetaNetX MNXR102538.
- D-Glycerate 2-phosphate <-> 3-Phospho-D-glycerate in the cytosol. Phosphoglycerate Mutase (EC 5.4.2.1, 5.4.2.11, 5.4.2.12), encoded by ERR2221233.contigs.RAST.CDS.1688. Rhea 15904; KEGG R01518; MetaNetX MNXR102547.
- D-Fructose 1,6-bisphosphate + Water -> D-Fructose 6-phosphate + hydrogenphosphate in the cytosol. Fructose-Bisphosphatase (EC 3.1.3.11), encoded by ERR2221233.contigs.RAST.CDS.1915. MetaNetX MNXR99465.
- D-Glucose 6-phosphate <-> D-Fructose 6-phosphate in the cytosol. Glucose-6-Phosphate Isomerase (EC 5.3.1.9), encoded by ERR2221233.contigs.RAST.CDS.1368. MetaNetX MNXR102535.
- D-Glucose 1-phosphate <-> D-Glucose 6-phosphate in the cytosol. Phosphoglucomutase (EC 5.4.2.2, 5.4.2.5, 5.4.2.8), no gene assigned. KEGG R08639; MetaNetX MNXR102548.
- Water + Salicin 6-phosphate -> 2-(Hydroxymethyl)phenol + beta-D-glucose 6-phosphate in the cytosol. Salicin 6 phosphate glucohydrolase (EC 3.2.1.86), encoded by ERR2221233.contigs.RAST.CDS.2047 or ERR2221233.contigs.RAST.CDS.1667 or ERR2221233.contigs.RAST.CDS.2467 or ERR2221233.contigs.RAST.CDS.213 or ERR2221233.contigs.RAST.CDS.2160 or ERR2221233.contigs.RAST.CDS.3046 or ERR2221233.contigs.RAST.CDS.1512 or ERR2221233.contigs.RAST.CDS.2059. MetaNetX MNXR54928.
- Arbutin 6-phosphate + Water -> D-Glucose 6-phosphate + Hydroquinone in the cytosol. Arbutin 6-phosphate glucohydrolase (EC 3.2.1.86), encoded by ERR2221233.contigs.RAST.CDS.3046 or ERR2221233.contigs.RAST.CDS.1512 or ERR2221233.contigs.RAST.CDS.2059 or ERR2221233.contigs.RAST.CDS.2047 or ERR2221233.contigs.RAST.CDS.1667 or ERR2221233.contigs.RAST.CDS.2467 or ERR2221233.contigs.RAST.CDS.213 or ERR2221233.contigs.RAST.CDS.2160. MetaNetX MNXR80352.
- Arbutin 6-phosphate + Water -> beta-D-glucose 6-phosphate + Hydroquinone in the cytosol. Arbutin 6-phosphate glucohydrolase (EC 3.2.1.86), encoded by ERR2221233.contigs.RAST.CDS.3046 or ERR2221233.contigs.RAST.CDS.2059 or ERR2221233.contigs.RAST.CDS.1512 or ERR2221233.contigs.RAST.CDS.2047 or ERR2221233.contigs.RAST.CDS.2160 or ERR2221233.contigs.RAST.CDS.213 or ERR2221233.contigs.RAST.CDS.2467 or ERR2221233.contigs.RAST.CDS.1667. MetaNetX MNXR79708.
- Ethanol + Nicotinamide adenine dinucleotide <-> Acetaldehyde + proton + Nicotinamide adenine dinucleotide - reduced in the cytosol. alcohol dehydrogenase (ethanol) (EC 1.1.1.1, 1.1.1.71), encoded by ERR2221233.contigs.RAST.CDS.2110 or ERR2221233.contigs.RAST.CDS.107. Rhea 25293; KEGG R00754; MetaNetX MNXR95725.
- Acetaldehyde + Water + Nicotinamide adenine dinucleotide -> Acetate + 2 proton + Nicotinamide adenine dinucleotide - reduced in the cytosol. Aldehyde Dehydrogenase (Acetaldehyde, NAD) (EC 1.2.1.3, 1.2.1.5), encoded by ERR2221233.contigs.RAST.CDS.106 or ERR2221233.contigs.RAST.CDS.860. Rhea 25297; KEGG R00710; MetaNetX MNXR95749.
- 6-Phospho-beta-D-glucosyl-(1,4)-D-glucose + Water -> D-Glucose 6-phosphate + D-glucose in the cytosol. 6-phospho-beta-glucosidase (EC 3.2.1.86), encoded by ERR2221233.contigs.RAST.CDS.213 or ERR2221233.contigs.RAST.CDS.2160 or ERR2221233.contigs.RAST.CDS.1667 or ERR2221233.contigs.RAST.CDS.2467 or ERR2221233.contigs.RAST.CDS.2047 or ERR2221233.contigs.RAST.CDS.1512 or ERR2221233.contigs.RAST.CDS.2059 or ERR2221233.contigs.RAST.CDS.3046. MetaNetX MNXR93692.
- beta D-glucose <-> D-glucose in the cytosol. aldose 1-epimerase (glucose), reversible (EC 5.1.3.3), encoded by ERR2221233.contigs.RAST.CDS.977. MetaNetX MNXR93728.
- ATP + D-glucose -> ADP + D-Glucose 6-phosphate + proton in the cytosol. Hexokinase (D-Glucose:ATP) (EC 2.7.1.1, 2.7.1.2), encoded by ERR2221233.contigs.RAST.CDS.2617. Rhea 17828; KEGG R00299; MetaNetX MNXR100612.
- D-Glycerate 2-phosphate <-> Water + Phosphoenolpyruvate in the cytosol. Enolase (EC 4.2.1.11), encoded by ERR2221233.contigs.RAST.CDS.468 or ERR2221233.contigs.RAST.CDS.2461. Rhea 10167; KEGG R00658; MetaNetX MNXR97932.
- ADP + proton + Phosphoenolpyruvate -> ATP + Pyruvate in the cytosol. Pyruvate Kinase (EC 2.7.1.40), encoded by ERR2221233.contigs.RAST.CDS.1579. Rhea 18160; KEGG R00200; MetaNetX MNXR103371.
- L-lactate + Nicotinamide adenine dinucleotide <-> proton + Nicotinamide adenine dinucleotide - reduced + Pyruvate in the cytosol. L-Lactate Dehydrogenase (EC 1.1.1.27), encoded by ERR2221233.contigs.RAST.CDS.2770 or ERR2221233.contigs.RAST.CDS.2274. Rhea 23447; KEGG R00703; MetaNetX MNXR101040.
- ATP + hydrogenphosphate + Pyruvate -> AMP + proton + Phosphoenolpyruvate + Diphosphate in the cytosol. Pyruvate,phosphate dikinase. (EC 2.7.9.1), encoded by ERR2221233.contigs.RAST.CDS.2567. MetaNetX MNXR4389.
- ATP + D-Fructose 1-phosphate -> ADP + D-Fructose 1,6-bisphosphate + proton in the cytosol. fructose-1-phosphate kinase (EC 2.7.1.56), encoded by unknown gene and (ERR2221233.contigs.RAST.CDS.1636 or ERR2221233.contigs.RAST.CDS.698). MetaNetX MNXR2301.
- ATP + D-Glucose 1-phosphate + proton -> ADP alpha-D-glucoside(2-) + Diphosphate in the cytosol. glucose-1-phosphate adenylyltransferase (EC 2.7.7.27), encoded by (ERR2221233.contigs.RAST.CDS.1078 or ERR2221233.contigs.RAST.CDS.979 or ERR2221233.contigs.RAST.CDS.1079) and ERR2221233.contigs.RAST.CDS.978. MetaNetX MNXR33815.
- ATP + beta D-glucose -> ADP + beta-D-glucose 6-phosphate + proton in the cytosol. ATPD-glucose 6-phosphotransferase (EC 2.7.1.1), encoded by ERR2221233.contigs.RAST.CDS.2617. MetaNetX MNXR5673.
- ATP + D-Tagatose 6-phosphate -> ADP + proton + D-Tagatose 1,6-biphosphate in the cytosol. Phosphofructokinase (EC 2.7.1.11), encoded by (unknown gene and (ERR2221233.contigs.RAST.CDS.698 or ERR2221233.contigs.RAST.CDS.1636)) or (ERR2221233.contigs.RAST.CDS.2960 or ERR2221233.contigs.RAST.CDS.2883 or ERR2221233.contigs.RAST.CDS.2789 or ERR2221233.contigs.RAST.CDS.205). MetaNetX MNXR4173.
- D-Glyceraldehyde + Water + Nicotinamide adenine dinucleotide <-> D-glycerate + 2 proton + Nicotinamide adenine dinucleotide - reduced in the cytosol. D-Glyceraldehyde:NAD+ Oxidoreductase Ec:1.2.1.3, encoded by ERR2221233.contigs.RAST.CDS.106 or ERR2221233.contigs.RAST.CDS.860. MetaNetX MNXR2740.

Subsystem: Glycolysis/gluconeogenesis